A KEGG organism pathway
Organism: Paenibacillus litoralis MBLB4367 (Prokaryotes > Bacteria > Bacilli > Caryophanales)
The steps and any description are KEGG's general ones. This genome's genes are matched to them by orthology.
Only part of this genome's gene assignments is listed here.

Reactions
  dTMP => dTDP. ATP + dTMP <=> ADP + dTDP (R02094, EC 2.7.4.9). Catalysed by dTMP kinase: tmk (ACKGJP_00975).
  Xanthosine 5'-phosphate => GMP. ATP + Xanthosine 5'-phosphate + Ammonia <=> AMP + Diphosphate + GMP (R01230, EC 6.3.5.2). Catalysed by GMP synthase (glutamine-hydrolysing): guaA (ACKGJP_32755).
  Xanthosine 5'-phosphate => GMP. ATP + Xanthosine 5'-phosphate + L-Glutamine + H2O <=> AMP + Diphosphate + GMP + L-Glutamate (R01231, EC 6.3.5.2). Catalysed by GMP synthase (glutamine-hydrolysing): guaA.
  Hypoxanthine => IMP. IMP + Diphosphate <=> Hypoxanthine + 5-Phospho-alpha-D-ribose 1-diphosphate (R01132, EC 2.4.2.8). Catalysed by hypoxanthine phosphoribosyltransferase: hpt (ACKGJP_01270).
  Guanine => GMP. GMP + Diphosphate <=> Guanine + 5-Phospho-alpha-D-ribose 1-diphosphate (R01229, EC 2.4.2.8). Catalysed by hypoxanthine phosphoribosyltransferase: hpt.
  dUMP => dUDP. ATP + dUMP <=> ADP + dUDP (R02098, EC 2.7.4.9). Catalysed by dTMP kinase: tmk.
  Xanthine => Xanthosine 5'-phosphate. Xanthosine 5'-phosphate + Diphosphate <=> Xanthine + 5-Phospho-alpha-D-ribose 1-diphosphate (R02142, EC 2.4.2.8). Catalysed by hypoxanthine phosphoribosyltransferase: hpt.

This pathway is Nucleotide metabolism - Paenibacillus litoralis MBLB4367.
KEGG pathway plir01232
Class: Pathway map
